Organism: Rattus norvegicus
Category: Metabolic

Steps
1. NADH + Dihydroxyacetone phosphate + Hydrogen Ion => NAD + Glycerol 3-phosphate; catalysed by Glycerol-3-phosphate dehydrogenase [NAD(+)], cytoplasmic (Gpd1l)
2. Pentadecanoyl-CoA + Glycerol 3-phosphate => Coenzyme A + LPA(15:0/0:0); catalysed by Glycerol-3-phosphate acyltransferase 2, mitochondrial (Gpat2)
3. Transport: LPA(15:0/0:0) [Mitochondrial Outer Membrane] => LPA(15:0/0:0) [Endoplasmic Reticulum Membrane]
4. Eicosanoyl-CoA + LPA(15:0/0:0) => Coenzyme A + PA(15:0/20:0); catalysed by 1-acylglycerol-3-phosphate O-acyltransferase 1
5. Water + PA(15:0/20:0) => Phosphate + DG(15:0/20:0/0:0); catalysed by Lipin 2
6. Osbondoyl-CoA + DG(15:0/20:0/0:0) => Coenzyme A + TG(15:0/20:0/22:5(4Z,7Z,10Z,13Z,16Z)); catalysed by Diacylglycerol O-acyltransferase (Dgat1)

Linked pathways
Glycolysis via Dihydroxyacetone phosphate

Proteins
Glycerol-3-phosphate dehydrogenase [NAD(+)] (Gpd1l, D3ZAP9); Glycerol-3-phosphate acyltransferase 2, mitochondrial (Gpat2, D3ZI76); 1-acylglycerol-3-phosphate O-acyltransferase 1; Lipin 2; Diacylglycerol O-acyltransferase 1 (Dgat1, Q9ERM3)

Metabolites
Coenzyme A; DG(15:0/20:0/0:0); Dihydroxyacetone phosphate; Eicosanoyl-CoA; Glycerol 3-phosphate; Hydrogen Ion; LPA(15:0/0:0); NAD; NADH; Osbondoyl-CoA; PA(15:0/20:0); Pentadecanoyl-CoA; Phosphate; TG(15:0/20:0/22:5(4Z,7Z,10Z,13Z,16Z)); Water

Summary
A triglyceride (TG, triacylglycerol, TAG, or triacylglyceride) is an ester derived from glycerol and three fatty acids. Triglycerides are the main constituents of body fat in humans and other animals, as well as vegetable fat. They are also present in the blood to enable the bidirectional transference of adipose fat and blood glucose from the liver, and are a major component of human skin oils (Wikipedia). De novo biosynthesis of triglycerides is also known as the phosphatidic acid pathway, and it is mainly associated with the liver and adipose tissue. All membrane-localized enzymes are coloured dark green in the image. First, dihydroxyacetone phosphate (or glycerone phosphate) from glycolysis is used by the cytosolic enzyme glycerol-3-phosphate dehydrogenase [NAD(+)] to synthesize sn-glycerol 3-phosphate. Second, the mitochondrial outer membrane enzyme glycerol-3-phosphate acyltransferase esterifies an acyl-group to the sn-1 position of sn-glycerol 3-phosphate to form 1-acyl-sn-glycerol 3-phosphate (lysophosphatidic acid or LPA). The next three steps are localized to the endoplasmic reticulum membrane. The enzyme 1-acyl-sn-glycerol-3-phosphate acyltransferase converts LPA into phosphatidic acid (1,2-diacyl-sn-glycerol 3-phosphate) by esterifying an acyl-group to the sn-2 position of the glycerol backbone. Next, magnesium-dependent phosphatidate phosphatase catalyzes the conversion of phosphatidic acid into diacylglycerol. Last, the enzyme diacylglycerol O-acyltransferase synthesizes triacylglycerol from diacylglycerol and a fatty acyl-CoA.

Pathway: De Novo Triacylglycerol Biosynthesis TG(15:0/20:0/22:5(4Z,7Z,10Z,13Z,16Z)) (SMP0088993, PW090012)